Pentose phosphate pathway in an organism or community that the file does not name
Subsystem of ModelinRefCondition_phllqne_c (bgoli/cbmpy-dev), a genome-scale metabolic model of an organism or community that the file does not name. It holds 12 reactions.
The model file names no subsystems; reactions are grouped by the subsystem or pathway that their identifiers have in BiGG, VMH, KEGG or MetaCyc, so a group may be only a fragment of its pathway.

reaction | equation | compartment | EC | gene rule | PMID
G6PBDH: beta-D-Glucose-6-phosphate_NADP+ 1-oxoreductase | D-Glucose 6-phosphate + Nicotinamide adenine dinucleotide phosphate -> H+ + Nicotinamide adenine dinucleotide phosphate - reduced + 6-phospho-D-glucono-1,5-lactone | cytosol | 1.1.1.363, 1.1.1.49 | - | -
PGL: 6-phosphogluconolactonase | H2O + 6-phospho-D-glucono-1,5-lactone -> H+ + 6-Phospho-D-gluconate | cytosol | 3.1.1.31 | - | -
GND: phosphogluconate dehydrogenase | Nicotinamide adenine dinucleotide phosphate + 6-Phospho-D-gluconate -> CO2 + Nicotinamide adenine dinucleotide phosphate - reduced + D-Ribulose 5-phosphate | cytosol | 1.1.1.351, 1.1.1.44 | - | -
RPI: ribose-5-phosphate isomerase | alpha-D-Ribose 5-phosphate <-> D-Ribulose 5-phosphate | cytosol | 5.3.1.6 | - | -
RPE: ribulose 5-phosphate 3-epimerase | D-Ribulose 5-phosphate <-> D-Xylulose 5-phosphate | cytosol | 5.1.3.1 | - | -
TKT1: transketolase | alpha-D-Ribose 5-phosphate + D-Xylulose 5-phosphate <-> Glyceraldehyde 3-phosphate + Sedoheptulose 7-phosphate | cytosol | 2.2.1.1 | - | -
TALA: transaldolase | Glyceraldehyde 3-phosphate + Sedoheptulose 7-phosphate <-> D-Erythrose 4-phosphate + D-Fructose 6-phosphate | cytosol | 2.2.1.2 | - | -
FBA3: Sedoheptulose 1,7-bisphosphate D-glyceraldehyde-3-phosphate-lyase | Sedoheptulose 1,7-bisphosphate <-> D-Erythrose 4-phosphate + Dihydroxyacetone phosphate | cytosol | 4.1.2, 4.1.2.13 | - | -
TKT2: transketolase(2) | D-Erythrose 4-phosphate + D-Xylulose 5-phosphate <-> Glyceraldehyde 3-phosphate + D-Fructose 6-phosphate | cytosol | 2.2.1.1 | - | -
PFK_3: phosphofructokinase (s7p) | ATP + Sedoheptulose 7-phosphate -> ADP + H+ + Sedoheptulose 1,7-bisphosphate | cytosol | 2.7.1, 2.7.1.11 | - | -
SBP: sedoheptulose-bisphosphatase | H2O + Sedoheptulose 1,7-bisphosphate -> Phosphate + Sedoheptulose 7-phosphate | cytosol | 3.1.3.11, 3.1.3.37 | - | -
G6PDH2: glucose 6-phosphate dehydrogenase | D-Glucose 6-phosphate + Nicotinamide adenine dinucleotide phosphate -> H+ + Nicotinamide adenine dinucleotide phosphate - reduced + 6-phospho-D-glucono-1,5-lactone | cytosol | - | - | -